A KEGG organism pathway
Organism: Sphingobium sp. YBL2 (Prokaryotes > Bacteria > Alphaproteobacteria > Sphingobium)
Projected from a reference pathway through KEGG orthologs, so not all of it need apply to this organism.
Only part of this genome's gene assignments is listed here.

Reactions
* 7-Methyl-3-oxo-6-octenoyl-CoA => 5-Methylhex-4-enoyl-CoA. 7-Methyl-3-oxo-6-octenoyl-CoA + CoA <=> 5-Methylhex-4-enoyl-CoA + Acetyl-CoA (R08091, EC 2.3.1.16). Catalysed by acetyl-CoA acyltransferase: TZ53_07410, TZ53_08585, TZ53_11025, TZ53_17135.
* (2E)-5-Methylhexa-2,4-dienoyl-CoA => 3-Hydroxy-5-methylhex-4-enoyl-CoA. (2E)-5-Methylhexa-2,4-dienoyl-CoA + H2O <=> 3-Hydroxy-5-methylhex-4-enoyl-CoA (R08093, EC 4.2.1.17). Catalysed by enoyl-CoA hydratase: TZ53_19940; 3-hydroxyacyl-CoA dehydrogenase / enoyl-CoA hydratase / 3-hydroxybutyryl-CoA epimerase: TZ53_18405, TZ53_19970.
* 3-Hydroxy-5-methylhex-4-enoyl-CoA => 5-Methyl-3-oxo-4-hexenoyl-CoA. 3-Hydroxy-5-methylhex-4-enoyl-CoA + NAD+ <=> 5-Methyl-3-oxo-4-hexenoyl-CoA + NADH + H+ (R08094, EC 1.1.1.35). Catalysed by 3-hydroxyacyl-CoA dehydrogenase / enoyl-CoA hydratase / 3-hydroxybutyryl-CoA epimerase: TZ53_18405, TZ53_19970.
* 5-Methyl-3-oxo-4-hexenoyl-CoA => 3-Methylcrotonyl-CoA. 5-Methyl-3-oxo-4-hexenoyl-CoA + CoA <=> 3-Methylcrotonyl-CoA + Acetyl-CoA (R08095, EC 2.3.1.16). Catalysed by acetyl-CoA acyltransferase: TZ53_07410, TZ53_08585, TZ53_11025, TZ53_17135.
* cis-2-Methyl-5-isopropylhexa-2,5-dienoyl-CoA => 3-Hydroxy-2,6-dimethyl-5-methylene-heptanoyl-CoA. cis-2-Methyl-5-isopropylhexa-2,5-dienoyl-CoA + H2O <=> 3-Hydroxy-2,6-dimethyl-5-methylene-heptanoyl-CoA (R06411, EC 4.2.1.17). Catalysed by enoyl-CoA hydratase: TZ53_19940; 3-hydroxyacyl-CoA dehydrogenase / enoyl-CoA hydratase / 3-hydroxybutyryl-CoA epimerase: TZ53_18405, TZ53_19970.
* trans-2-Methyl-5-isopropylhexa-2,5-dienoyl-CoA => 3-Hydroxy-2,6-dimethyl-5-methylene-heptanoyl-CoA. trans-2-Methyl-5-isopropylhexa-2,5-dienoyl-CoA + H2O <=> 3-Hydroxy-2,6-dimethyl-5-methylene-heptanoyl-CoA (R06412, EC 4.2.1.17). Catalysed by enoyl-CoA hydratase: TZ53_19940; 3-hydroxyacyl-CoA dehydrogenase / enoyl-CoA hydratase / 3-hydroxybutyryl-CoA epimerase: TZ53_18405, TZ53_19970.

Name of this pathway: Pinene, camphor and geraniol degradation - Sphingobium sp. YBL2
KEGG pathway syb00907
Class: Metabolism > Metabolism of terpenoids and polyketides
